One subsystem of GCA_003697165.2 (dienerlab/2026_strain_course), a genome-scale metabolic model of an organism or community that the file does not name: 10 reactions and 4 genes.

1. D-Ribulose-5-phosphate 3-epimerase, EC 5.1.3.1
   D-Ribulose5-phosphate ⇌ D-Xylulose5-phosphate  (cytosol)
   Genes: CP033092_2_341
   KEGG R01529; MetaNetX MNXR104083

2. D-Fructose 6-phosphate:D-glyceraldehyde-3-phosphate glycolaldehyde transferase, EC 2.2.1.1
   D-fructose-6-phosphate + Glyceraldehyde3-phosphate ⇌ D-Xylulose5-phosphate + D-Erythrose4-phosphate  (cytosol)
   Genes: CP033092_2_1349 or CP033092_2_4467 or CP033092_2_862
   KEGG R01067; MetaNetX MNXR106812

3. Sedoheptulose-7-phosphate:D-glyceraldehyde-3-phosphate glycolaldehyde transferase, EC 2.2.1.1
   Glyceraldehyde3-phosphate + Sedoheptulose7-phosphate ⇌ ribose-5-phosphate + D-Xylulose5-phosphate  (cytosol)
   Genes: CP033092_2_1349 or CP033092_2_4467 or CP033092_2_862
   MetaNetX MNXR107105

4. sedoheptulose-7-phosphate:D-glyceraldehyde-3-phosphate glycolaldehydetransferase, EC 2.2.1.1
   ribose-5-phosphate + Aminofructose 6-phosphate ⇌ Sedoheptulose7-phosphate + Iminoerythrose 4-phosphate  (cytosol)
   Genes: CP033092_2_1349 or CP033092_2_4467 or CP033092_2_862
   MetaNetX MNXR110376

5. D-Sedoheptulose-7-phosphate:thiamin diphosphate glycolaldehydetransferase, EC 2.2.1.1
   TPP + Sedoheptulose7-phosphate ⇌ ribose-5-phosphate + 2-(1,2-Dihydroxyethyl)-TPP  (cytosol)
   Genes: CP033092_2_1349 or CP033092_2_4467 or CP033092_2_862
   MetaNetX MNXR110600

6. D-xylulose-5-phosphate:thiamin diphosphate glycolaldehydetransferase, EC 2.2.1.1
   TPP + D-Xylulose5-phosphate ⇌ Glyceraldehyde3-phosphate + 2-(1,2-Dihydroxyethyl)-TPP  (cytosol)
   Genes: CP033092_2_1349 or CP033092_2_4467 or CP033092_2_862
   KEGG R06861; MetaNetX MNXR110598

7. Sedoheptulose-7-phosphate:D-glyceraldehyde-3-phosphate glycolaldehyde transferase, EC 2.2.1.1
   Glyceraldehyde3-phosphate + Sedoheptulose7-phosphate ⇌ D-Xylulose5-phosphate + alpha-D-Ribose 5-phosphate  (cytosol)
   Genes: CP033092_2_1349 or CP033092_2_4467 or CP033092_2_862

8. beta-D-Fructose 6-phosphate:D-glyceraldehyde-3-phosphate glycolaldehyde transferase, EC 2.2.1.1
   Glyceraldehyde3-phosphate + 6-O-phosphonato-beta-D-fructofuranose ⇌ D-Xylulose5-phosphate + D-Erythrose4-phosphate  (cytosol)
   Genes: CP033092_2_1349 or CP033092_2_4467 or CP033092_2_862

9. sedoheptulose-7-phosphate:D-glyceraldehyde-3-phosphate glycolaldehydetransferase, EC 2.2.1.1
   Aminofructose 6-phosphate + alpha-D-Ribose 5-phosphate ⇌ Sedoheptulose7-phosphate + Iminoerythrose 4-phosphate  (cytosol)
   Genes: CP033092_2_1349 or CP033092_2_4467 or CP033092_2_862

10. D-Sedoheptulose-7-phosphate:thiamin diphosphate glycolaldehydetransferase, EC 2.2.1.1
   TPP + Sedoheptulose7-phosphate ⇌ 2-(1,2-Dihydroxyethyl)-TPP + alpha-D-Ribose 5-phosphate  (cytosol)
   Genes: CP033092_2_1349 or CP033092_2_4467 or CP033092_2_862

Genes: CP033092_2_1349, CP033092_2_4467, CP033092_2_862, CP033092_2_341

Subsystem: pentose phosphate pathway (partial)